R_bromii (behzadk/ParaGEM): Transport, extracellular
Organism: an organism or community that the file does not name
29 reactions and 9 genes.
The model file names no subsystems; reactions are grouped by the subsystem or pathway that their identifiers have in BiGG, VMH, KEGG or MetaCyc, so a group may be only a fragment of its pathway.

1. Acetaldehyde reversible transport (ACALDt)
   Acetaldehyde [extracellular space] ⇌ Acetaldehyde [cytosol]
   Genes: none (spontaneous)

2. Acetate reversible transport via proton symport (ACt2r)
   Acetate [extracellular space] + H+ [extracellular space] ⇌ Acetate [cytosol] + H+ [cytosol]

3. L alanine reversible transport via proton symport (ALAt2r)
   L-Alanine [extracellular space] + H+ [extracellular space] ⇌ L-Alanine [cytosol] + H+ [cytosol]
   Genes: ATCC27255_01019

4. Alanine-Sodium symporter (ALAt4)
   L-Alanine [extracellular space] + Sodium [extracellular space] → L-Alanine [cytosol] + Sodium [cytosol]
   Genes: ATCC27255_01019

5. Benzoate transport (diffusion) (BZt)
   Benzoate [extracellular space] ⇌ Benzoate [cytosol]
   Genes: none (spontaneous)

6. Lysine/Cadaverine antiporter (CADVt)
   1,5-Diaminopentane [cytosol] + H+ [extracellular space] + L-Lysine [extracellular space] → H+ [cytosol] + L-Lysine [cytosol] + 1,5-Diaminopentane [extracellular space]

7. Choline transport via proton symport (CHLt2)
   Choline [extracellular space] + H+ [extracellular space] ⇌ Choline [cytosol] + H+ [cytosol]

8. CO2 transporter via diffusion (CO2t)
   CO2 [extracellular space] ⇌ CO2 [cytosol]
   Genes: none (spontaneous)

9. M-diaminopimelic acid ABC transport (DAPabc)
   ATP [cytosol] + H2O [cytosol] + Meso-2,6-Diaminoheptanedioate [extracellular space] → Meso-2,6-Diaminoheptanedioate [cytosol] + ADP [cytosol] + H+ [cytosol] + Phosphate [cytosol]

10. D lactate transport via proton symport (D_LACt2)
   H+ [extracellular space] + D-Lactate [extracellular space] ⇌ H+ [cytosol] + D-Lactate [cytosol]

11. Ethanol reversible transport (ETOHt)
   Ethanol [extracellular space] ⇌ Ethanol [cytosol]

12. Formate transport via diffusion (FORt)
   Formate [extracellular space] ⇌ Formate [cytosol]

13. Glycolate transport via proton symport, reversible (GLYCLTt2r)
   Glycolate [extracellular space] + H+ [extracellular space] ⇌ Glycolate [cytosol] + H+ [cytosol]

14. Glycine reversible transport via proton symport (GLYt2r)
   Glycine [extracellular space] + H+ [extracellular space] ⇌ Glycine [cytosol] + H+ [cytosol]
   Genes: ATCC27255_01019

15. Guanine reversible transport via proton symport (GUAt2r)
   Guanine [extracellular space] + H+ [extracellular space] → Guanine [cytosol] + H+ [cytosol]
   Genes: ATCC27255_01982

16. H2O transport via diffusion (H2Ot)
   H2O [extracellular space] ⇌ H2O [cytosol]
   Genes: none (spontaneous)

17. H2St
   Hydrogen sulfide [extracellular space] ⇌ Hydrogen sulfide [cytosol]
   Genes: none (spontaneous)

18. HCO3 NAt (HCO3_NAt)
   Sodium [extracellular space] + Bicarbonate [extracellular space] ⇌ Bicarbonate [cytosol] + Sodium [cytosol]

19. Hypoxanthine reversible transport via proton symport (HXANt2r)
   H+ [extracellular space] + Hypoxanthine [extracellular space] → H+ [cytosol] + Hypoxanthine [cytosol]
   Genes: ATCC27255_01982

20. Potassium reversible transport  via proton symport (Kt2r)
   H+ [extracellular space] + Potassium [extracellular space] → H+ [cytosol] + Potassium [cytosol]
   Genes: ATCC27255_00974 or ATCC27255_01121 or (ATCC27255_01120 and ATCC27255_01121)

21. Maltotetraose transport via ABC system (MALTTTRabc), EC 3.6.3
   ATP [cytosol] + H2O [cytosol] + Maltotetraose [extracellular space] → ADP [cytosol] + H+ [cytosol] + Maltotetraose [cytosol] + Phosphate [cytosol]

22. Melibiose transport in via symport (MELIBt2)
   H+ [extracellular space] + Melibiose [extracellular space] → H+ [cytosol] + Melibiose [cytosol]
   Genes: ATCC27255_00140

23. Ammonia reversible transport (NH4t)
   Ammonium [extracellular space] ⇌ Ammonium [cytosol]
   Genes: ATCC27255_01747 or ATCC27255_01791 (can also be spontaneous)

24. L proline reversible transport via proton symport (PROt2r)
   H+ [extracellular space] + L-Proline [extracellular space] ⇌ H+ [cytosol] + L-Proline [cytosol]
   Genes: ATCC27255_01205

25. Na+/Proline-L symporter (PROt4)
   Sodium [extracellular space] + L-Proline [extracellular space] → Sodium [cytosol] + L-Proline [cytosol]
   Genes: ATCC27255_01205

26. Pyridoxine transport via diffusion (PYDXNtr)
   Pyridoxine [extracellular space] ⇌ Pyridoxine [cytosol]

27. Succinate transport via proton symport (SUCCt2r)
   H+ [extracellular space] + Succinate [extracellular space] ⇌ H+ [cytosol] + Succinate [cytosol]

28. Urea transport via facilitate diffusion (UREAt)
   Urea [extracellular space] ⇌ Urea [cytosol]

29. Xanthine reversible transport (XANt)
   Xanthine [extracellular space] ⇌ Xanthine [cytosol]

Genes: ATCC27255_01019, ATCC27255_01982, ATCC27255_00974, ATCC27255_01121, ATCC27255_01120, ATCC27255_00140, ATCC27255_01747, ATCC27255_01791, ATCC27255_01205